Ascorbate and aldarate metabolism - Methylorubrum extorquens AM1
KEGG pathway mea00053
Organism: Methylorubrum extorquens AM1 (Prokaryotes > Bacteria > Alphaproteobacteria > Methylorubrum)
Derived from the reference map by orthology, which does not show that the pathway is active here.
Class: Metabolism > Carbohydrate metabolism

[UDP-GlcA/GalA biosynthesis, UDP-Glc => UDP-GlcA => UDP-GalA (module M00999, complete in this genome)]
1. UDP-glucose => UDP-glucuronate. UDP-glucose + H2O + 2 NAD+ <=> UDP-glucuronate + 2 NADH + 2 H+ (R00286, EC 1.1.1.22). Catalysed by UDPglucose 6-dehydrogenase: ugdH (Mex_1p1822), ugdH (Mex_1p3235).
2. UDP-glucuronate <=> UDP-D-galacturonate (R01385, EC 5.1.3.6). Catalysed by UDP-glucuronate 4-epimerase: lspL (Mex_1p3234).

[Further reactions]
- L-Gulonate <=> L-Gulono-1,4-lactone. L-Gulono-1,4-lactone + H2O <=> L-Gulonate (R02933, EC 3.1.1.17). Catalysed by gluconolactonase: gnl (Mex_1p0437).
- GDP-mannose <=> GDP-L-galactose (R00889, EC 5.1.3.18). Catalysed by GDP-D-mannose 3', 5'-epimerase: gme (Mex_1p4519).
- GDP-mannose <=> GDP-L-gulose (R07672, EC 5.1.3.18). Catalysed by GDP-D-mannose 3', 5'-epimerase: gme.
- GDP-L-gulose <=> GDP-L-galactose (R07673, EC 5.1.3.-). Catalysed by GDP-D-mannose 3', 5'-epimerase: gme.

[Modules complete in this genome]
- UDP-GlcA/GalA biosynthesis, UDP-Glc => UDP-GlcA => UDP-GalA (M00999)
